One subsystem of 28118.6 (emmamglass/PATHGENN), a genome-scale metabolic model of Odoribacter splanchnicus: 8 reactions and 11 genes.
The model file names no subsystems; reactions are grouped by the subsystem or pathway that their identifiers have in BiGG, VMH, KEGG or MetaCyc, so a group may be only a fragment of its pathway.
The model names genes by KEGG entries, such as peo:AS203_08770. These are probably homologs, not this organism's own genes.

1. Hydroxymethylpyrimidine Kinase (Phosphorylating), EC 2.7.1.49
   Toxopyrimidine + ATP ⇌ ADP + H+ + 4-Amino-5-phosphomethyl-2-methylpyrimidine  (cytosol)
   Genes: peo:AS203_08770 or pru:PRU_2766 or osp:Odosp_0632 or pje:CRM71_07580 or poc:NCTC13071_01764

2. Hydroxymethylpyrimidine Phosphokinase, EC 2.7.4.7
   4-Amino-5-phosphomethyl-2-methylpyrimidine + ATP ⇌ 4-Amino-2-methyl-5-diphosphomethylpyrimidine + ADP  (cytosol)
   Genes: peo:AS203_08770 or pru:PRU_2766 or osp:Odosp_0632 or pje:CRM71_07580 or poc:NCTC13071_01764

3. Tmp-Ppase, EC 2.5.1.3
   4-Methyl-5--2-phosphoethyl-thiazole + H+ + 4-Amino-2-methyl-5-diphosphomethylpyrimidine ⇌ PPi + Thiamine phosphate  (cytosol)
   Genes: osp:Odosp_0632

4. Rxnqt-4191.D, EC 3.1.3.-, 3.1.3.100, 3.1.3.2
   Thiamine phosphate + H2O → Thiamin + Phosphate + H+  (cytosol)
   Genes: osp:Odosp_1657 or psuu:Psuf_007680 or osp:Odosp_2519

5. Thiamine Pyrophosphokinase, EC 2.7.6.2
   ATP + Thiamin ⇌ AMP + TPP + H+  (cytosol)
   Genes: osp:Odosp_1081

6. Thiamin Diphosphate Phosphohydrolase, EC 3.6.1.15
   H2O + TPP ⇌ Phosphate + H+ + Thiamine phosphate  (cytosol)
   Genes: psuu:Psuf_007680 or osp:Odosp_2519

7. ATP:thiamin-phosphate phosphotransferase, EC 2.7.4.16
   ATP + Thiamine phosphate → ADP + TPP  (cytosol)
   Genes: osp:Odosp_3268

8. 1-Deoxy-D-Xylulose-5-Phosphate Synthase, EC 2.2.1.7
   Pyruvate + H+ + Glyceraldehyde3-phosphate → CO2 + 1-deoxy-D-xylulose5-phosphate  (cytosol)
   Genes: osp:Odosp_2705

Genes: peo:AS203_08770, pru:PRU_2766, osp:Odosp_0632, pje:CRM71_07580, poc:NCTC13071_01764, osp:Odosp_1657, psuu:Psuf_007680, osp:Odosp_2519, osp:Odosp_2705, osp:Odosp_1081, osp:Odosp_3268

Subsystem: Thiamine metabolism